Psychrobacter_sp__S40_bc35__testmultiplegenomes_RAST_fbamodel_SEED_model (TheMEMOLab/SalmonMicrobialGenomeAtlas_SMGA): Fatty acid elongation
Organism: Psychrobacter sp.
14 reactions and 13 genes.
The model file names no subsystems; reactions are grouped by the subsystem or pathway that their identifiers have in BiGG, VMH, KEGG or MetaCyc, so a group may be only a fragment of its pathway.

- (S)-3-Hydroxyhexadecanoyl-CoA <=> H2O + (2E)-Hexadecenoyl-CoA in the cytosol_0. (S)-3-Hydroxyhexadecanoyl-CoA hydro-lyase (EC 4.2.1.17, 4.2.1.74), encoded by (Psychrobacter_sp._S40_bc35__testmultiplegenomes.RAST.CDS.2280 or Psychrobacter_sp._S40_bc35__testmultiplegenomes.RAST.CDS.1522 or Psychrobacter_sp._S40_bc35__testmultiplegenomes.RAST.CDS.994 or Psychrobacter_sp._S40_bc35__testmultiplegenomes.RAST.CDS.616 or Psychrobacter_sp._S40_bc35__testmultiplegenomes.RAST.CDS.2092) or Psychrobacter_sp._S40_bc35__testmultiplegenomes.RAST.CDS.2351.
- NAD + (S)-Hydroxyhexanoyl-CoA <=> NADH + H+ + 3-Oxohexanoyl-CoA in the cytosol_0. (S)-Hydroxyhexanoyl-CoA:NAD+ oxidoreductase (EC 1.1.1.211, 1.1.1.35), encoded by Psychrobacter_sp._S40_bc35__testmultiplegenomes.RAST.CDS.616 or Psychrobacter_sp._S40_bc35__testmultiplegenomes.RAST.CDS.2280 or Psychrobacter_sp._S40_bc35__testmultiplegenomes.RAST.CDS.1918.
- Acetyl-CoA + Butyryl-CoA <=> CoA + 3-Oxohexanoyl-CoA in the cytosol_0. butanoyl CoA acetyl CoA C butanoyltransferase (EC 2.3.1.16, 2.3.1.9), encoded by (Psychrobacter_sp._S40_bc35__testmultiplegenomes.RAST.CDS.1917 or Psychrobacter_sp._S40_bc35__testmultiplegenomes.RAST.CDS.1388 or Psychrobacter_sp._S40_bc35__testmultiplegenomes.RAST.CDS.614 or Psychrobacter_sp._S40_bc35__testmultiplegenomes.RAST.CDS.2857) or (Psychrobacter_sp._S40_bc35__testmultiplegenomes.RAST.CDS.2281 or Psychrobacter_sp._S40_bc35__testmultiplegenomes.RAST.CDS.1388 or Psychrobacter_sp._S40_bc35__testmultiplegenomes.RAST.CDS.1917).
- (S)-Hydroxyhexanoyl-CoA <=> H2O + (2E)-Hexenoyl-CoA in the cytosol_0. (S)-Hydroxyhexanoyl-CoA hydro-lyase (EC 4.2.1.-, 4.2.1.17, 4.2.1.74), encoded by Psychrobacter_sp._S40_bc35__testmultiplegenomes.RAST.CDS.2351 or (Psychrobacter_sp._S40_bc35__testmultiplegenomes.RAST.CDS.2092 or Psychrobacter_sp._S40_bc35__testmultiplegenomes.RAST.CDS.616 or Psychrobacter_sp._S40_bc35__testmultiplegenomes.RAST.CDS.994 or Psychrobacter_sp._S40_bc35__testmultiplegenomes.RAST.CDS.1522 or Psychrobacter_sp._S40_bc35__testmultiplegenomes.RAST.CDS.2280).
- Acetyl-CoA + Hexanoyl-CoA <=> CoA + 3-Oxooctanoyl-CoA in the cytosol_0. Hexanoyl-CoA:acetyl-CoA C-acyltransferase (EC 2.3.1.16), encoded by Psychrobacter_sp._S40_bc35__testmultiplegenomes.RAST.CDS.1917 or Psychrobacter_sp._S40_bc35__testmultiplegenomes.RAST.CDS.614 or Psychrobacter_sp._S40_bc35__testmultiplegenomes.RAST.CDS.1388 or Psychrobacter_sp._S40_bc35__testmultiplegenomes.RAST.CDS.2857.
- (S)-Hydroxydecanoyl-CoA <=> H2O + (2E)-Decenoyl-CoA in the cytosol_0. (S)-Hydroxydecanoyl-CoA hydro-lyase (EC 4.2.1.17, 4.2.1.74), encoded by (Psychrobacter_sp._S40_bc35__testmultiplegenomes.RAST.CDS.2092 or Psychrobacter_sp._S40_bc35__testmultiplegenomes.RAST.CDS.616 or Psychrobacter_sp._S40_bc35__testmultiplegenomes.RAST.CDS.2280 or Psychrobacter_sp._S40_bc35__testmultiplegenomes.RAST.CDS.994 or Psychrobacter_sp._S40_bc35__testmultiplegenomes.RAST.CDS.1522) or Psychrobacter_sp._S40_bc35__testmultiplegenomes.RAST.CDS.2351.
- (S)-3-Hydroxydodecanoyl-CoA <=> H2O + (2E)-Dodecenoyl-CoA in the cytosol_0. (S)-3-Hydroxydodecanoyl-CoA hydro-lyase (EC 4.2.1.17, 4.2.1.74), encoded by (Psychrobacter_sp._S40_bc35__testmultiplegenomes.RAST.CDS.616 or Psychrobacter_sp._S40_bc35__testmultiplegenomes.RAST.CDS.2092 or Psychrobacter_sp._S40_bc35__testmultiplegenomes.RAST.CDS.2280 or Psychrobacter_sp._S40_bc35__testmultiplegenomes.RAST.CDS.1522 or Psychrobacter_sp._S40_bc35__testmultiplegenomes.RAST.CDS.994) or Psychrobacter_sp._S40_bc35__testmultiplegenomes.RAST.CDS.2351.
- Acetyl-CoA + Octanoyl-CoA <=> CoA + 3-Oxodecanoyl-CoA in the cytosol_0. Octanoyl-CoA:acetyl-CoA C-acyltransferase (EC 2.3.1.16), encoded by (Psychrobacter_sp._S40_bc35__testmultiplegenomes.RAST.CDS.2857 or Psychrobacter_sp._S40_bc35__testmultiplegenomes.RAST.CDS.614 or Psychrobacter_sp._S40_bc35__testmultiplegenomes.RAST.CDS.1388 or Psychrobacter_sp._S40_bc35__testmultiplegenomes.RAST.CDS.1917) or (Psychrobacter_sp._S40_bc35__testmultiplegenomes.RAST.CDS.2857 or Psychrobacter_sp._S40_bc35__testmultiplegenomes.RAST.CDS.614 or Psychrobacter_sp._S40_bc35__testmultiplegenomes.RAST.CDS.1388 or Psychrobacter_sp._S40_bc35__testmultiplegenomes.RAST.CDS.1917).
- Acetyl-CoA + Myristoyl-CoA <=> CoA + 3-Oxopalmitoyl-CoA in the cytosol_0. myristoyl-CoA:acetylCoA C-myristoyltransferase (EC 2.3.1.155, 2.3.1.16), encoded by Psychrobacter_sp._S40_bc35__testmultiplegenomes.RAST.CDS.2857 or Psychrobacter_sp._S40_bc35__testmultiplegenomes.RAST.CDS.1388 or Psychrobacter_sp._S40_bc35__testmultiplegenomes.RAST.CDS.614 or Psychrobacter_sp._S40_bc35__testmultiplegenomes.RAST.CDS.1917.
- (S)-Hydroxyoctanoyl-CoA <=> H2O + (2E)-Octenoyl-CoA in the cytosol_0. (S)-Hydroxyoctanoyl-CoA hydro-lyase (EC 4.2.1.17, 4.2.1.74), encoded by (Psychrobacter_sp._S40_bc35__testmultiplegenomes.RAST.CDS.2092 or Psychrobacter_sp._S40_bc35__testmultiplegenomes.RAST.CDS.616 or Psychrobacter_sp._S40_bc35__testmultiplegenomes.RAST.CDS.2280 or Psychrobacter_sp._S40_bc35__testmultiplegenomes.RAST.CDS.994 or Psychrobacter_sp._S40_bc35__testmultiplegenomes.RAST.CDS.1522) or Psychrobacter_sp._S40_bc35__testmultiplegenomes.RAST.CDS.2351.
- Acetyl-CoA + Decanoyl-CoA <=> CoA + 3-Oxododecanoyl-CoA in the cytosol_0. Decanoyl-CoA:acetyl-CoA C-acyltransferase (EC 2.3.1.16), encoded by (Psychrobacter_sp._S40_bc35__testmultiplegenomes.RAST.CDS.614 or Psychrobacter_sp._S40_bc35__testmultiplegenomes.RAST.CDS.1388 or Psychrobacter_sp._S40_bc35__testmultiplegenomes.RAST.CDS.2857 or Psychrobacter_sp._S40_bc35__testmultiplegenomes.RAST.CDS.1917) or (Psychrobacter_sp._S40_bc35__testmultiplegenomes.RAST.CDS.1917 or Psychrobacter_sp._S40_bc35__testmultiplegenomes.RAST.CDS.2857 or Psychrobacter_sp._S40_bc35__testmultiplegenomes.RAST.CDS.614 or Psychrobacter_sp._S40_bc35__testmultiplegenomes.RAST.CDS.1388).
- H2O + Palmitoyl-CoA => CoA + H+ + Palmitate in the cytosol_0. Palmitoyl-CoA hydrolase (EC 3.1.2.2, 3.1.2.22), encoded by Psychrobacter_sp._S40_bc35__testmultiplegenomes.RAST.CDS.688.
- (S)-3-Hydroxytetradecanoyl-CoA <=> H2O + (2E)-Tetradecenoyl-CoA in the cytosol_0. (S)-3-Hydroxytetradecanoyl-CoA hydro-lyase (EC 4.2.1.17, 4.2.1.74), encoded by (Psychrobacter_sp._S40_bc35__testmultiplegenomes.RAST.CDS.2280 or Psychrobacter_sp._S40_bc35__testmultiplegenomes.RAST.CDS.994 or Psychrobacter_sp._S40_bc35__testmultiplegenomes.RAST.CDS.1522 or Psychrobacter_sp._S40_bc35__testmultiplegenomes.RAST.CDS.2092 or Psychrobacter_sp._S40_bc35__testmultiplegenomes.RAST.CDS.616) or Psychrobacter_sp._S40_bc35__testmultiplegenomes.RAST.CDS.2351.
- Acetyl-CoA + Lauroyl-CoA <=> CoA + 3-Oxotetradecanoyl-CoA in the cytosol_0. Lauroyl-CoA:acetyl-CoA C-acyltransferase (EC 2.3.1.16), encoded by (Psychrobacter_sp._S40_bc35__testmultiplegenomes.RAST.CDS.614 or Psychrobacter_sp._S40_bc35__testmultiplegenomes.RAST.CDS.1388 or Psychrobacter_sp._S40_bc35__testmultiplegenomes.RAST.CDS.2857 or Psychrobacter_sp._S40_bc35__testmultiplegenomes.RAST.CDS.1917) or (Psychrobacter_sp._S40_bc35__testmultiplegenomes.RAST.CDS.1917 or Psychrobacter_sp._S40_bc35__testmultiplegenomes.RAST.CDS.1388 or Psychrobacter_sp._S40_bc35__testmultiplegenomes.RAST.CDS.614 or Psychrobacter_sp._S40_bc35__testmultiplegenomes.RAST.CDS.2857).

Genes: Psychrobacter_sp._S40_bc35__testmultiplegenomes.RAST.CDS.2280, Psychrobacter_sp._S40_bc35__testmultiplegenomes.RAST.CDS.1522, Psychrobacter_sp._S40_bc35__testmultiplegenomes.RAST.CDS.994, Psychrobacter_sp._S40_bc35__testmultiplegenomes.RAST.CDS.616, Psychrobacter_sp._S40_bc35__testmultiplegenomes.RAST.CDS.2092, Psychrobacter_sp._S40_bc35__testmultiplegenomes.RAST.CDS.2351, Psychrobacter_sp._S40_bc35__testmultiplegenomes.RAST.CDS.1918, Psychrobacter_sp._S40_bc35__testmultiplegenomes.RAST.CDS.1917, Psychrobacter_sp._S40_bc35__testmultiplegenomes.RAST.CDS.1388, Psychrobacter_sp._S40_bc35__testmultiplegenomes.RAST.CDS.614, Psychrobacter_sp._S40_bc35__testmultiplegenomes.RAST.CDS.2857, Psychrobacter_sp._S40_bc35__testmultiplegenomes.RAST.CDS.2281, Psychrobacter_sp._S40_bc35__testmultiplegenomes.RAST.CDS.688